Murein Recycling in an organism or community that the file does not name
Subsystem of GCF_002393265.1 (allons42/eBiota), a genome-scale metabolic model of an organism or community that the file does not name. It holds 16 reactions and 5 genes.
The model file names no subsystems; reactions are grouped by the subsystem or pathway that their identifiers have in BiGG, VMH, KEGG or MetaCyc, so a group may be only a fragment of its pathway.

1. Murein D,D-endopeptidase (murein4px4p) (periplasm) (MDDEP1pp)
   H2O + Two disacharide linked murein units, tetrapeptide corsslinked tetrapeptide (A2pm->D-ala) (middle of chain) -> Two linked disacharide tetrapeptide murein units (uncrosslinked, middle of chain)  (periplasm)

2. Murein L,D-endopeptidase (murein5px3p) (periplasm) (MLDEP2pp)
   H2O + Two disacharide linked murein units, pentapeptide corsslinked tripeptide (A2pm->A2pm) (middle of chain) -> Two linked disacharide pentapeptide and tripeptide murein units (uncrosslinked, middle of chain)  (periplasm)
   Genes: WP_074934338.1 or WP_081118601.1 or WP_096741363.1

3. Murein lytic transglycosylase (murein4p3p) (periplasm) (MLTGY2pp)
   Two linked disacharide tetrapeptide and tripeptide murein units (uncrosslinked, middle of chain) -> N-Acetyl-D-glucosamine(anhydrous)N-Acetylmuramyl-tripeptide + N-Acetyl-D-glucosamine(anhydrous)N-Acetylmuramyl-tetrapeptide  (periplasm)

4. GlcNAc-anhMurNAc tripeptide transport in via proton symport (periplasm) (AGM3Pt2pp)
   N-Acetyl-D-glucosamine(anhydrous)N-Acetylmuramyl-tripeptide [periplasm] + H+ [periplasm] -> N-Acetyl-D-glucosamine(anhydrous)N-Acetylmuramyl-tripeptide [cytosol] + H+ [cytosol]

5. N-Acetyl-D-glucosamine(anhydrous)N-Acetylmuramyl-tripeptide beta -1,4-N-acetylglucosaminidase (AGM3PH)
   N-Acetyl-D-glucosamine(anhydrous)N-Acetylmuramyl-tripeptide + H2O -> N-Acetyl-D-glucosamine + 1,6-anhydrous-N-Acetylmuramyl-tripeptide  (cytosol)
   Genes: WP_096741412.1

6. N-acetylglucosamine kinase (ACGAMK), EC 2.7.1.59
   N-Acetyl-D-glucosamine + ATP -> N-Acetyl-D-glucosamine 6-phosphate + ADP + H+  (cytosol)

7. Anhydrous-N-Acetylmuramyl-tripeptide amidase (AM3PA)
   1,6-anhydrous-N-Acetylmuramyl-tripeptide + H2O -> L-alanine-D-glutamate-meso-2,6-diaminoheptanedioate + 1,6-anhydrous-N-Acetylmuramate  (cytosol)

8. UDP-N-acetylmuramate:L-alanyl-gamma-D-glutamyl-meso-diaminopimelate ligase (UM3PL)
   L-alanine-D-glutamate-meso-2,6-diaminoheptanedioate + ATP + UDP-N-acetylmuramate -> ADP + H+ + Phosphate + UDP-N-acetylmuramoyl-L-alanyl-D-gamma-glutamyl-meso-2,6-diaminopimelate  (cytosol)

9. 1,6-anhydrous-N-Acetylmuramate kinase (ANHMK)
   1,6-anhydrous-N-Acetylmuramate + ATP + H2O -> N-acetylmuramate 6-phosphate + ADP + H+  (cytosol)
   Genes: WP_096742510.1

10. N-Acetyl-D-glucosamine(anhydrous)N-Acetylmuramyl-tetrapeptide amidase (periplasm) (AGM4PApp)
   N-Acetyl-D-glucosamine(anhydrous)N-Acetylmuramyl-tetrapeptide + H2O -> L-alanine-D-glutamate-meso-2,6-diaminoheptanedioate-D-alanine + N-Acetyl-D-glucosamine(anhydrous)N-Acetylmuramic acid  (periplasm)

11. GlcNAc-anhMurNAc transport in via proton symport (periplasm) (AGMt2pp)
   N-Acetyl-D-glucosamine(anhydrous)N-Acetylmuramic acid [periplasm] + H+ [periplasm] -> N-Acetyl-D-glucosamine(anhydrous)N-Acetylmuramic acid [cytosol] + H+ [cytosol]

12. N-Acetyl-D-glucosamine(anhydrous)N-Acetylmuramyl beta -1,4-N-acetylglucosaminidase (AGMH)
   N-Acetyl-D-glucosamine(anhydrous)N-Acetylmuramic acid + H2O -> N-Acetyl-D-glucosamine + 1,6-anhydrous-N-Acetylmuramate  (cytosol)
   Genes: WP_096741412.1

13. GlcNAc-anhMurNAc tetrapeptide transport in via proton symport (periplasm) (AGM4Pt2pp)
   N-Acetyl-D-glucosamine(anhydrous)N-Acetylmuramyl-tetrapeptide [periplasm] + H+ [periplasm] -> N-Acetyl-D-glucosamine(anhydrous)N-Acetylmuramyl-tetrapeptide [cytosol] + H+ [cytosol]

14. N-Acetyl-D-glucosamine(anhydrous)N-Acetylmuramyl-tetrapeptide amidase (AGM4PA)
   N-Acetyl-D-glucosamine(anhydrous)N-Acetylmuramyl-tetrapeptide + H2O -> L-alanine-D-glutamate-meso-2,6-diaminoheptanedioate-D-alanine + N-Acetyl-D-glucosamine(anhydrous)N-Acetylmuramic acid  (cytosol)

15. Tetrapeptide L,D-carboxypeptidase (4PCP)
   L-alanine-D-glutamate-meso-2,6-diaminoheptanedioate-D-alanine + H2O -> L-alanine-D-glutamate-meso-2,6-diaminoheptanedioate + D-Alanine  (cytosol)

16. N-Acetyl-D-glucosamine(anhydrous)N-Acetylmuramyl-tetrapeptide L,D-carboxypeptidase (AGM4PCP)
   N-Acetyl-D-glucosamine(anhydrous)N-Acetylmuramyl-tetrapeptide + H2O -> D-Alanine + N-Acetyl-D-glucosamine(anhydrous)N-Acetylmuramyl-tripeptide  (cytosol)